A KEGG organism pathway
Organism: Alteromonas mediterranea UM7 (Prokaryotes > Bacteria > other Gammaproteobacteria > Alteromonas)
Derived from the reference map by orthology, which does not show that the pathway is active here.

## Reactions
L-Tyrosine <=> 3-(4-Hydroxyphenyl)pyruvate. L-Tyrosine + 2-Oxoglutarate <=> 3-(4-Hydroxyphenyl)pyruvate + L-Glutamate (R00734, EC 2.6.1.1, 2.6.1.9). Catalysed by aspartate aminotransferase: I635_11460; histidinol-phosphate aminotransferase: I635_11850, I635_16845, I635_13045.
Prephenate => 3-(4-Hydroxyphenyl)pyruvate. Prephenate + NAD+ <=> 3-(4-Hydroxyphenyl)pyruvate + CO2 + NADH + H+ (R01728, EC 1.3.1.12). Catalysed by chorismate mutase / prephenate dehydrogenase: tyrA (I635_06795).

The pathway described above: Novobiocin biosynthesis - Alteromonas mediterranea UM7
KEGG pathway amai00401
Class: Metabolism > Biosynthesis of other secondary metabolites
